Reactions with no subsystem in Salmonella enterica subsp. enterica serovar Typhimurium str. LT2 (part 1 of 5)
Subsystem of Salmonella_typhimurium_LT2_SEED_model (yw595/SEED), a genome-scale metabolic model of Salmonella enterica subsp. enterica serovar Typhimurium str. LT2. It holds 789 reactions and 532 genes.

reaction | equation | compartment | EC | gene rule | PMID
rxn10155: L-asparate transport via proton symport (3 H) | L-Aspartate [extracellular] + 3 H+ [extracellular] ⇌ L-Aspartate [cytosol] + 3 H+ [cytosol] | several | - | peg.4139 and peg.4162 | -
rxn05217: Aspartate-H+ symport | L-Aspartate [extracellular] + H+ [extracellular] ⇌ L-Aspartate [cytosol] + H+ [cytosol] | several | - | peg.4121 | -
rxn12637: aminopeptidase | H2O + gly-asp-L ⇌ Glycine + L-Aspartate | cytosol | 3.4.13.18 | (peg.1024) or (peg.213) or (peg.2450) or (peg.305) or (peg.4305) or (peg.4340) or (peg.811) | -
rxn12846: Gly-Phe aminopeptidase | H2O + Gly-Phe ⇌ Glycine + L-Phenylalanine | cytosol | 3.4.11.2 | (peg.1024) or (peg.213) or (peg.2450) or (peg.305) or (peg.4305) or (peg.4340) or (peg.811) | -
rxn12844: Gly-Cys aminopeptidase | H2O + Gly-Cys ⇌ Glycine + L-Cysteine | cytosol | 3.4.11.2 | (peg.1024) or (peg.213) or (peg.2450) or (peg.305) or (peg.4305) or (peg.4340) or (peg.811) | -
rxn12634: aminopeptidase | H2O + gly-glu-L ⇌ L-Glutamate + Glycine | cytosol | - | (peg.1024) or (peg.213) or (peg.2450) or (peg.305) or (peg.4305) or (peg.4340) or (peg.811) | -
rxn05298: GLUt4i | L-Glutamate [extracellular] + Na+_Na [extracellular] ⇌ L-Glutamate [cytosol] + Na+_Na [cytosol] | several | - | peg.3622 | -
rxn01204: 4-Aminobutanoate:2-oxoglutarate aminotransferase | 2-Oxoglutarate + GABA ⇌ L-Glutamate + 4-Oxobutanoate | cytosol | 2.6.1.19 | peg.2694 | -
rxn00350: glutathione hydralase (periplasmic) | H2O + GSH ⇌ L-Glutamate + Cys-Gly | cytosol | 2.3.2.2 | peg.3428 | -
rxn02791: (5-Glutamyl)-peptide:amino-acid 5-glutamyltransferase | L-Glutamate + L-3-Cyanoalanine ⇌ H2O + gamma-Glutamyl-beta-cyanoalanine | cytosol | 2.3.2.2 | peg.3428 | -
rxn12640: aminopeptidase | H2O + ala-L-glu-L ⇌ L-Glutamate + L-Alanine | cytosol | - | (peg.1024) or (peg.213) or (peg.2450) or (peg.305) or (peg.4305) or (peg.4340) or (peg.811) | -
rxn05297: GLUt2 | L-Glutamate [extracellular] + H+ [extracellular] ⇌ L-Glutamate [cytosol] + H+ [cytosol] | several | - | peg.4121 | -
rxn02792: (5-Glutamyl)-peptide:amino-acid 5-glutamyltransferase | L-Glutamate + H+ + L-3-Cyanoalanine → H2O + CO2 + gamma-Glutamyl-3-aminopropiononitrile | cytosol | 2.3.2.2 | peg.3428 | -
rxn02339: 4-Hydroxy-L-glutamate:2-oxoglutarate aminotransferase | 2-Oxoglutarate + 4-Hydroxy-L-glutamate ⇌ L-Glutamate + 4-Hydroxy-2-oxoglutarate | cytosol | 2.6.1.23 | (peg.1506) or (peg.963) | -
rxn01210: 10-Formyltetrahydrofolate:L-glutamate ligase (ADP-forming) | ATP + L-Glutamate + 10-Formyltetrahydrofolate → ADP + Phosphate + H+ + 10-Formyl-THF-L-glutamate | cytosol | 6.3.2.12 | peg.2288 | -
bio00210: Biomass | 34.7965 H2O + 40.1701 ATP + 0.00340879 NAD + 0.00340879 NADP + 0.00340879 CoA + 0.00340879 FAD + 0.00340879 Pyridoxal phosphate + 0.00340879 S-Adenosyl-L-methionine + 0.256013 L-Glutamate + 0.00340879 Heme + 0.00340879 Mn2+ + 0.595803 Glycine + 0.00340879 Zn2+ + 0.500058 L-Alanine + 0.209101 GTP + 0.333546 L-Lysine + 0.234679 L-Aspartate + 0.00340879 GSH + 0.00340879 Sulfate + 0.288275 L-Arginine + 0.129877 CTP + 0.256013 L-Glutamine + 0.209702 L-Serine + 0.00340879 TPP + 0.00340879 Cu2+ + 0.149341 L-Methionine + 0.140267 UTP + 0.00340879 Ca2+ + 0.0551573 L-Tryptophan + 0.180562 L-Phenylalanine + 0.134251 L-Tyrosine + 0.0889802 L-Cysteine + 0.00340879 Tetrahydrofolate + 0.00340879 Cl- + 0.438657 L-Leucine + 0.0112207 dATP + 0.00340879 Putrescine + 0.0926226 L-Histidine + 0.215426 L-Proline + 0.234679 L-Asparagine + 0.00340879 Co2+ + 0.411598 L-Valine + 0.246647 L-Threonine + 0.00340879 Calomide + 0.00340879 10-Formyltetrahydrofolate + 0.00340879 K+ + 0.00340879 Riboflavin + 0.0122726 dGTP + 0.00340879 Mg_Mg + 0.00340879 Spermidine + 0.282551 L-Isoleucine + 0.00340879 5-Methyltetrahydrofolate + 0.0122726 dCTP + 0.0112207 TTP + 0.00340879 Siroheme + 0.0290879 Bactoprenyl diphosphate + 0.00340879 Fe2+ + 0.00340879 fe3 + 0.00340879 ACP + 0.00340879 2-Demethylmenaquinone 8 + 0.0290879 core oligosaccharide lipid A + 0.00340879 Menaquinone 8 + 0.010648 phosphatidylethanolamine dioctadecanoyl + 0.010648 Phosphatidylglycerol dioctadecanoyl + 0.00340879 Ubiquinone-8 + 0.0290879 Peptidoglycan polymer (n subunits) + 0.010648 Diisoheptadecanoylphosphatidylethanolamine + 0.010648 Dianteisoheptadecanoylphosphatidylethanolamine + 0.010648 Diisoheptadecanoylphosphatidylglycerol + 0.010648 Dianteisoheptadecanoylphosphatidylglycerol + 0.010648 Stearoylcardiolipin (B. subtilis) + 0.010648 Isoheptadecanoylcardiolipin (B. subtilis) + 0.010648 Anteisoheptadecanoylcardiolipin (B. subtilis) + Protein biosynthesis + DNA replication + RNA transcription → 40 ADP + 39.9966 Phosphate + 0.602396 PPi + 40 H+ + 0.00340879 Dimethylbenzimidazole + 0.00340879 Cobinamide + Biomass + 0.00340879 apo-ACP + 0.0290879 Peptidoglycan polymer (n-1 subunits) | cytosol | - | UNIVERSAL | -
rxn10199: Peptidoglycan subunit synthesis | Undecaprenyl-diphospho-N-acetylmuramoyl--N-acetylglucosamine-L-ala-D-glu-meso-2-6-diaminopimeloyl-D-ala-D-ala + Peptidoglycan polymer (n-1 subunits) ⇌ Bactoprenyl diphosphate + Peptidoglycan polymer (n subunits) | cytosol | - | (peg.188) or (peg.2445) or (peg.3373) | -
rxn01999: dTDP-4-amino-4,6-dideoxy-D-glucose:2-oxoglutarate aminotransferase | 2-Oxoglutarate + dTDP-4-amino-4,6-dideoxy-D-glucose ⇌ L-Glutamate + dTDP-4-oxo-6-deoxy-D-glucose | cytosol | 2.6.1.33 | peg.3789 | -
rxn12636: aminopeptidase | H2O + H+ + met-L-ala-L ⇌ L-Alanine + L-Methionine | cytosol | - | (peg.1024) or (peg.213) or (peg.2450) or (peg.305) or (peg.4305) or (peg.4340) or (peg.811) | -
rxn12644: aminopeptidase | H2O + ala-L-Thr-L ⇌ L-Alanine + L-Threonine | cytosol | - | (peg.1024) or (peg.213) or (peg.2450) or (peg.305) or (peg.4305) or (peg.4340) or (peg.811) | -
rxn12642: aminopeptidase | H2O + Ala-His ⇌ L-Alanine + L-Histidine | cytosol | 3.4.13.18 | (peg.1024) or (peg.213) or (peg.2450) or (peg.305) or (peg.4305) or (peg.4340) or (peg.811) | -
rxn12639: aminopeptidase | H2O + Ala-Gln ⇌ L-Alanine + L-Glutamine | cytosol | 3.4.13.18 | (peg.1024) or (peg.213) or (peg.2450) or (peg.305) or (peg.4305) or (peg.4340) or (peg.811) | -
rxn02286: UDP-N-acetylmuramate:L-alanine ligase (ADP-forming) | ATP + L-Alanine + UDP-MurNAc → ADP + Phosphate + H+ + UDP-N-acetylmuramoyl-L-alanine | cytosol | 6.3.2.8 | peg.127 | -
rxn02008: UDP-N-acetylmuramoyl-L-alanine:D-glutamate ligase(ADP-forming) | ATP + D-Glutamate + UDP-N-acetylmuramoyl-L-alanine → ADP + Phosphate + H+ + UDP-N-acetylmuramoyl-L-alanyl-D-glutamate | cytosol | 6.3.2.9 | peg.124 | -
rxn02900: (2-Aminoethyl)phosphonate:pyruvate aminotransferase | Pyruvate + Ciliatine ⇌ L-Alanine + Phosphonoacetaldehyde | cytosol | 2.6.1.37 | peg.416 | -
rxn12643: aminopeptidase | H2O + Ala-Leu ⇌ L-Alanine + L-Leucine | cytosol | 3.4.13.18 | (peg.1024) or (peg.213) or (peg.2450) or (peg.305) or (peg.4305) or (peg.4340) or (peg.811) | -
rxn12641: aminopeptidase | H2O + L-alanylglycine ⇌ Glycine + L-Alanine | cytosol | 3.4.13.18 | (peg.1024) or (peg.213) or (peg.2450) or (peg.305) or (peg.4305) or (peg.4340) or (peg.811) | -
rxn12645: aminopeptidase | H2O + gly-asn-L ⇌ Glycine + L-Asparagine | cytosol | - | (peg.1024) or (peg.213) or (peg.2450) or (peg.305) or (peg.4305) or (peg.4340) or (peg.811) | -
rxn12847: Gly-Try aminopeptidase | H2O + Gly-Tyr ⇌ Glycine + L-Tyrosine | cytosol | 3.4.11.2 | (peg.1024) or (peg.213) or (peg.2450) or (peg.305) or (peg.4305) or (peg.4340) or (peg.811) | -
rxn05735: aldehyde dehydrogenase (aminoacetaldehyde, NAD) | H2O + NAD + Aminoacetaldehyde ⇌ NADH + Glycine + 2 H+ | cytosol | - | peg.3020 | -
rxn05582: glycine transport in/out via proton symport | Glycine [extracellular] + H+ [extracellular] ⇌ Glycine [cytosol] + H+ [cytosol] | several | 2.A.3.1.- | (peg.4232) or (peg.6) | -
rxn12845: Gly-Leu aminopeptidase | H2O + Gly-Leu ⇌ Glycine + L-Leucine | cytosol | 3.4.11.2 | (peg.1024) or (peg.213) or (peg.2450) or (peg.305) or (peg.4305) or (peg.4340) or (peg.811) | -
rxn12635: aminopeptidase | H2O + Gly-Met ⇌ Glycine + L-Methionine | cytosol | 3.4.13.18 | (peg.1024) or (peg.213) or (peg.2450) or (peg.305) or (peg.4305) or (peg.4340) or (peg.811) | -
rxn00650: membrane alanyl aminopeptidase | H2O + Cys-Gly ⇌ Glycine + L-Cysteine | cytosol | 3.4.11.2 | (peg.1024) or (peg.213) or (peg.2450) or (peg.305) or (peg.4305) or (peg.4340) or (peg.811) | -
rxn12646: aminopeptidase | H2O + Gly-Gln ⇌ Glycine + L-Glutamine | cytosol | 3.4.13.18 | (peg.1024) or (peg.213) or (peg.2450) or (peg.305) or (peg.4305) or (peg.4340) or (peg.811) | -
rxn00414: Carbon-dioxide:L-glutamine amido-ligase (ADP-forming, | H2O + 2 ATP + L-Glutamine + H2CO3 → 2 ADP + Phosphate + L-Glutamate + H+ + Carbamoylphosphate | cytosol | 6.3.5.5 | peg.66 and peg.67 | -
rxn01018: Carbamoyl-phosphate:L-aspartate carbamoyltransferase | L-Aspartate + Carbamoylphosphate → Phosphate + 2 H+ + N-Carbamoyl-L-aspartate | cytosol | 2.1.3.2 | peg.4288 and peg.4289 | -
rxn01465: (S)-Dihydroorotate amidohydrolase | H2O + S-Dihydroorotate ⇌ H+ + N-Carbamoyl-L-aspartate | cytosol | 3.5.2.3 | peg.1125 | -
rxn00566: L-Cysteine L-homocysteine-lyase (deaminating) | H2O + L-Cysteine → NH3 + Pyruvate + H2S | cytosol | 4.4.1.1 | peg.3052 | -
rxn08783: D-lactate dehydrogenase | D-Lactate + Ubiquinone-8 ⇌ Pyruvate + Ubiquinol-8 | cytosol | 1.1.-.-, 1.1.2.4, 1.1.5.- | peg.2093 | -
rxn08792: L-Lactate dehydrogenase (ubiquinone) | L-Lactate + Ubiquinone-8 ⇌ Pyruvate + Ubiquinol-8 | cytosol | 1.1.2.3 | peg.3570 | -
rxn05567: Galactitol transport via PEP:Pyr PTS | Phosphoenolpyruvate [cytosol] + Dulcose [extracellular] ⇌ Pyruvate [cytosol] + Galactitol 1-phosphate [cytosol] | several | - | peg.3147 and peg.3148 and peg.3149 and peg.2347 and peg.2348 and peg.3964 | -
rxn09167: pyruvate oxidase | H2O + Pyruvate + Ubiquinone-8 → CO2 + Acetate + Ubiquinol-8 | cytosol | 1.2.2.2, 1.2.5.1 | peg.902 | -
rxn00990: Acetoacetyl-CoA:acetate CoA-transferase | Acetate + Acetoacetyl-CoA ⇌ Acetyl-CoA + Acetoacetate | cytosol | 2.8.3.8 | peg.1314 | -
rxn03641: acetyl-CoA: 4-hydroxybutanoate CoA transferase | Acetyl-CoA + 4-Hydroxybutanoate ⇌ Acetate + 4-Hydroxybutyryl-CoA | cytosol | 2.8.3.- | peg.3009 | -
rxn09264: Spermidine acetyltransferase | Acetyl-CoA + Spermidine → CoA + H+ + N1-Acetylspermidine | cytosol | 2.3.1.57 | peg.1453 | -
rxn09265: Spermidine acetyltransferase (N8) | Acetyl-CoA + Spermidine → CoA + H+ + N8-Acetylspermidine | cytosol | 2.3.1.57 | peg.1453 | -
rxn09289: dTDP-4-amino-4,6-dideoxy-D-glucose acetyltransferase | Acetyl-CoA + dTDP-4-amino-4,6-dideoxy-D-glucose → CoA + H+ + dTDP-4-acetamido-4,6-dideoxy-D-galactose | cytosol | - | peg.3788 | -
rxn05226: Glucose-phosphotransferase (PTS) system | D-Glucose [extracellular] + Phosphoenolpyruvate [cytosol] ⇌ Pyruvate [cytosol] + D-glucose-6-phosphate [cytosol] | several | - | (peg.1164 and peg.2349 and peg.2347 and peg.2348 and peg.3964) or (peg.2349 and peg.2664 and peg.2347 and peg.2348 and peg.3964) | -
rxn05560: D-fructose transport via PEP:Pyr PTS | Phosphoenolpyruvate [cytosol] + D-Fructose [extracellular] ⇌ Pyruvate [cytosol] + D-fructose-1-phosphate [cytosol] | several | - | peg.3731 and peg.2347 and peg.2348 and peg.3964 | -
rxn08291: D-Amino acid dehydrogenase | H2O + FAD + D-Alanine ⇌ NH3 + Pyruvate + FADH2 | cytosol | 1.4.99.1 | peg.1744 | -
rxn05485: N-Acetyl-D-glucosamine transport via PEP:Pyr PTS | Phosphoenolpyruvate [cytosol] + N-Acetyl-D-glucosamine [extracellular] ⇌ Pyruvate [cytosol] + N-Acetyl-D-glucosamine 6-phosphate [cytosol] | several | - | peg.658 and peg.2347 and peg.2348 and peg.3964 | -
rxn05610: D-mannose transport via PEP:Pyr PTS | Phosphoenolpyruvate [cytosol] + D-Mannose [extracellular] ⇌ Pyruvate [cytosol] + D-mannose-6-phosphate [cytosol] | several | - | (peg.1771 and peg.1772 and peg.1773 and peg.2347 and peg.2348 and peg.3964) or (peg.4363 and peg.4364 and peg.4365 and peg.4366 and peg.2347 and peg.2348 and peg.3964) or (peg.554 and peg.555 and peg.556 and peg.557 and peg.2347 and peg.2348 and peg.3964) | -
rxn02346 | Pyruvate + Tartronate semialdehyde ⇌ 2-Dehydro-3-deoxy-D-glucarate | cytosol | 4.1.2.20 | peg.3138 | -
rxn05617: mannitol transport via PEP:Pyr PTS | Phosphoenolpyruvate [cytosol] + D-Mannitol [extracellular] ⇌ Pyruvate [cytosol] + D-mannitol-1-phosphate [cytosol] | several | - | peg.3561 and peg.2347 and peg.2348 and peg.3964 | -
rxn05607: maltose transport via PEP:Pyr PTS | Phosphoenolpyruvate [cytosol] + Maltose [extracellular] ⇌ Pyruvate [cytosol] + maltose-6-phosphate [cytosol] | several | - | peg.4069 and peg.2347 and peg.2348 and peg.3964 | -
rxn10184: D-sorbitol transport via PEP:Pyr PTS | Phosphoenolpyruvate [cytosol] + Sorbitol [extracellular] ⇌ Pyruvate [cytosol] + Sorbitol 6-phosphate [cytosol] | several | - | (peg.2658 and peg.2347 and peg.2348 and peg.3964) or (peg.2730 and peg.2731 and peg.2732 and peg.2347 and peg.2348 and peg.3964) | -
rxn00745: Phosphoenolpyruvate:glycerone phosphotransferase | Phosphoenolpyruvate + Glycerone ⇌ Pyruvate + Glycerone-phosphate | cytosol | 2.7.1.121 | peg.2347 and peg.2348 and peg.3964 | -
rxn10175: Fructose transport via PEP:Pyr PTS (f6p generating) | Phosphoenolpyruvate [cytosol] + D-Fructose [extracellular] ⇌ Pyruvate [cytosol] + D-fructose-6-phosphate [cytosol] | several | - | peg.2347 and peg.2348 and peg.3964 | -
rxn05569: D-glucosamine transport via PEP:Pyr PTS | Phosphoenolpyruvate [cytosol] + GLUM [extracellular] ⇌ Pyruvate [cytosol] + D-Glucosamine phosphate [cytosol] | several | - | peg.2347 and peg.2348 and peg.3964 | -
rxn10183: N-acetyl-D-mannosamine transport via PTS | Phosphoenolpyruvate [cytosol] + N-Acetyl-D-mannosamine [extracellular] ⇌ Pyruvate [cytosol] + N-Acetylmannosamine 6-phosphate [cytosol] | several | - | peg.2347 and peg.2348 and peg.3964 | -
rxn05655: sucrose transport via PEP:Pyr PTS | Phosphoenolpyruvate [cytosol] + Sucrose [extracellular] ⇌ Pyruvate [cytosol] + 6-Phosphosucrose [cytosol] | several | - | peg.2347 and peg.2348 and peg.3964 | -
rxn02005: trehalose transport via PEP:Pyr PTS | Phosphoenolpyruvate [cytosol] + TRHL [extracellular] ⇌ Pyruvate [cytosol] + Trehalose 6-phosphate [cytosol] | several | 2.7.1.69 | peg.2347 and peg.2348 and peg.3964 | -
rxn03644 | D-arabino-6-Phospho-hex-3-ulose ⇌ D-fructose-6-phosphate | cytosol | 5.-.-.- | peg.2662 | -
rxn01870: D-Fructose 1-phosphate D-glyceraldehyde-3-phosphate-lyase | D-fructose-1-phosphate ⇌ Glycerone-phosphate + D-Glyceraldehyde | cytosol | 4.1.2.13 | peg.2961 | -
rxn10187: Mannose-6-phosphate transport via phosphate antiport | 2 Phosphate [cytosol] + D-mannose-6-phosphate [extracellular] ⇌ 2 Phosphate [extracellular] + D-mannose-6-phosphate [cytosol] | several | - | peg.3661 | -
rxn05563: Glucose-6-phosphate transport via phosphate antiport | 2 Phosphate [cytosol] + D-glucose-6-phosphate [extracellular] ⇌ 2 Phosphate [extracellular] + D-glucose-6-phosphate [cytosol] | several | - | peg.3661 | -
rxn01977: alpha-D-Glucose 6-phosphate ketol-isomerase | D-glucose-6-phosphate ⇌ beta-D-Glucose 6-phosphate | cytosol | 5.1.3.15 | peg.4059 | -
rxn09992: Salicin 6-phosphate glucohydrolase | H2O + Salicin-6P ⇌ D-glucose-6-phosphate + Saligenin | cytosol | 3.2.1.86 | peg.2944 | -
rxn00608: 6-Phospho-beta-D-glucosyl-(1,4)-D-gluxose glucohydrolase | H2O + cellobiose 6-phoshate ⇌ D-Glucose + D-glucose-6-phosphate | cytosol | 3.2.1.86 | peg.2944 | -
rxn09978: beta-glucosidase (methyl-alpha-D-glucoside) | H2O + alpha-Methyl-D-glucoside ⇌ D-Glucose + Methanol | cytosol | 3.2.1.21 | peg.3649 | -
rxn00223: xylose isomerase | D-Glucose ⇌ D-Fructose | cytosol | 5.3.1.5 | peg.3537 | -
rxn00222: 1,4-beta-D-Glucan glucohydrolase | H2O + CELB ⇌ 2 D-Glucose | cytosol | 3.2.1.74 | peg.3649 | -
rxn09979: beta-glucosidase | H2O + beta-Methylglucoside ⇌ D-Glucose + Methanol | cytosol | 3.2.1.21 | peg.3649 | -
rxn05573: D-glucose transport in via proton symport | D-Glucose [extracellular] + H+ [extracellular] ⇌ D-Glucose [cytosol] + H+ [cytosol] | several | - | peg.3666 | -
rxn08126: Amylomaltase (maltotriose) | Maltose + Amylotriose ⇌ D-Glucose + Maltotetraose | cytosol | 2.4.1.25, 2.4.1.8, 3.2.1.20 | peg.3393 | -
rxn08127: Amylomaltase (maltotetraose) | Maltose + Maltotetraose ⇌ D-Glucose + Maltopentaose | cytosol | 2.4.1.25, 2.4.1.8, 3.2.1.20 | peg.3393 | -
rxn08128: Amylomaltase (maltopentaose) | Maltose + Maltopentaose ⇌ D-Glucose + Maltohexaose | cytosol | 2.4.1.25, 2.4.1.8, 3.2.1.20 | peg.3393 | -
rxn08129: Amylomaltase (maltohexaose) | Maltose + Maltohexaose ⇌ D-Glucose + Maltoheptaose | cytosol | 2.4.1.25 | peg.3393 | -
rxn08943: Maltodextrin phosphorylase (maltoheptaose) | Phosphate + H+ + Maltoheptaose ⇌ Glucose-1-phosphate + Maltohexaose | cytosol | - | peg.3394 | -
rxn00702: CTP:D-glucose-1-phosphate cytidylyltransferase | CTP + Glucose-1-phosphate ⇌ PPi + CDP-glucose | cytosol | 2.7.7.33 | peg.2017 | -
rxn01750: CDPglucose 4,6-hydro-lyase | CDP-glucose → H2O + CDP-4-dehydro-6-deoxy-D-glucose | cytosol | 4.2.1.45 | peg.2016 | -
rxn05740: cpd00155 phosphorylase | Phosphate + H+ + Glycogen ⇌ Glucose-1-phosphate + glycogen(n-1) | cytosol | - | (peg.3412) or (peg.3394) | -
rxn08941: Maltodextrin phosphorylase (maltopentaose) | Phosphate + H+ + Maltopentaose ⇌ Glucose-1-phosphate + Maltotetraose | cytosol | - | peg.3394 | -
rxn08942: Maltodextrin phosphorylase (maltohexaose) | Phosphate + H+ + Maltohexaose ⇌ Glucose-1-phosphate + Maltopentaose | cytosol | - | peg.3394 | -
rxn00704: alpha-D-Glucose 1-phosphate 1,6-phosphomutase | Glucose-1-phosphate ⇌ D-glucose-6-phosphate | cytosol | 5.4.2.5 | peg.671 | -
rxn08025: Arbutin 6-phosphate glucohydrolase | H2O + Arbutin-6P ⇌ D-glucose-6-phosphate + Quinol | cytosol | 3.2.1.86 | peg.2944 | -
rxn08615: glycogen synthase (ADPGlc) | ADPglucose + glycogen(n-1) ⇌ ADP + Glycogen | cytosol | 2.4.1.21 | peg.3413 | -
rxn09310: thiazole phosphate synthesis | ATP + L-Tyrosine + L-Cysteine + 1-deoxy-D-xylulose5-phosphate → H2O + CO2 + PPi + AMP + L-Alanine + 4-Methyl-5--2-phosphoethyl-thiazole + 4-Hydroxy-benzylalcohol | cytosol | - | (peg.1329 and peg.4001 and peg.4002 and peg.4003 and peg.4004 and peg.410) or (peg.2457 and peg.4001 and peg.4002 and peg.4003 and peg.4004 and peg.410) or (peg.2879 and peg.4001 and peg.4002 and peg.4003 and peg.4004 and peg.410) | -
rxn12633: aminopeptidase | H2O + ala-L-asp-L ⇌ L-Alanine + L-Aspartate | cytosol | 3.4.13.18 | (peg.1024) or (peg.213) or (peg.2450) or (peg.305) or (peg.4305) or (peg.4340) or (peg.811) | -
rxn05496: L-alanine transport in via proton symport | L-Alanine [extracellular] + H+ [extracellular] ⇌ L-Alanine [cytosol] + H+ [cytosol] | several | - | peg.6 | -
rxn00262: L-Aspartic acid:oxygen oxidoreductase (deaminating) | H2O + O2 + L-Aspartate → NH3 + H2O2 + Oxaloacetate | cytosol | 1.4.3.2 | peg.2555 | -
rxn12376: transport of 4-hydroxybenzyl alcohol [extraorganism-cytosol](passive) | 4-Hydroxy-benzylalcohol [extracellular] ⇌ 4-Hydroxy-benzylalcohol [cytosol] | several | - | GAPFILLING | -
rxn06077: L-methionine:oxidized-thioredoxin S-oxidoreductase | H2O + L-Methionine + trdox ⇌ L-Methionine S-oxide + trdrd | cytosol | 1.8.4.13 | peg.4242 | -
rxn05234: Ribonucleotide reductase: GTP | GTP + trdrd → H2O + dGTP + trdox | cytosol | 1.17.4.2 | peg.4281 | -
rxn01370: dGTP:uridine 5'-phosphotransferase | dGTP + Uridine ⇌ UMP + dGDP | cytosol | 2.7.1.48 | peg.2047 | -
rxn01674: dCTP:uridine 5'-phosphotransferase | Uridine + dCTP ⇌ UMP + dCDP | cytosol | 2.7.1.48 | peg.2047 | -
rxn00715: ITP:uridine 5'-phosphotransferase | ITP + Uridine ⇌ IDP + UMP | cytosol | 2.7.1.48 | peg.2047 | -
rxn00707: ITP:cytidine 5'-phosphotransferase | ITP + Cytidine ⇌ CMP + IDP | cytosol | 2.7.1.48 | peg.945 | -
rxn00712: UTP:uridine 5'-phosphotransferase | UTP + Uridine ⇌ UDP + UMP | cytosol | 2.7.1.48 | peg.2047 | -
rxn03904: UDPMurAc(oyl-L-Ala-D-gamma-Glu-L-Lys-D-Ala-D-Ala):undecaprenyl- | Undecaprenylphosphate + UDP-N-acetylmuramoyl-L-alanyl-D-glutamyl-6-carboxy-L-lysyl-D-alanyl- D-alanine ⇌ UMP + Undecaprenyl-diphospho-N-acetylmuramoyl-L-alanyl-D-glutamyl-meso-2-6-diaminopimeloyl-D-alanyl-D-alanine | cytosol | 2.7.8.13 | peg.123 | -
rxn01679: dUTP:uridine 5'-phosphotransferase | Uridine + dUTP ⇌ UMP + dUDP | cytosol | 2.7.1.48 | peg.2047 | -
rxn01129: dATP:uridine 5'-phosphotransferase | dATP + Uridine ⇌ UMP + dADP | cytosol | 2.7.1.48 | peg.2047 | -
rxn00119: ATP:nucleoside-phosphate phosphotransferase | ATP + UMP ⇌ ADP + UDP | cytosol | 2.7.4.4 | peg.216 | -
rxn03903: UDPMurAc(oyl-L-Ala-D-gamma-Glu-L-Lys-D-Ala-D-Ala):undecaprenyl- | Undecaprenylphosphate + UDPMurAc(oyl-L-Ala-D-gamma-Glu-L-Lys-D-Ala-D-Ala) ⇌ UMP + MurAc(oyl-L-Ala-D-gamma-Glu-L-Lys-D-Ala-D-Ala)-diphospho- undecaprenol | cytosol | 2.7.8.13 | peg.123 | -
rxn01516: dTTP:uridine 5'-phosphotransferase | Uridine + TTP ⇌ UMP + dTDP | cytosol | 2.7.1.48 | peg.2047 | -
rxn00709: ATP:uridine 5'-phosphotransferase | ATP + Uridine ⇌ ADP + UMP | cytosol | 2.7.1.48 | peg.2047 | -
rxn08040: UDP-N-acetylglucosamine:undecaprenylphosphate N-acetylglucosamine -1-phosphate transferase | UDP-N-acetylglucosamine + Undecaprenylphosphate ⇌ UMP + Undecaprenyl diphospho N-acetyl-glucosamine | cytosol | 2.7.8.33 | peg.3782 | -
rxn00713: GTP:uridine 5'-phosphotransferase | GTP + Uridine ⇌ GDP + UMP | cytosol | 2.7.1.48 | peg.2047 | -
rxn10060: NAD kinase (dTTP) | NAD + TTP ⇌ NADP + dTDP | cytosol | 2.7.1.23 | peg.2591 | -
rxn01515: dTTP:cytidine 5'-phosphotransferase | TTP + Cytidine ⇌ CMP + dTDP | cytosol | 2.7.1.48 | peg.2047 | -
rxn09225: rhamnosyltransferase I (LPS core biosynthesis) | dTDP-rhamnose + kdo-phospho-heptosyl-phospho-heptosyl-heptosyl-kdo2-lipidA ⇌ dTDP + inner core oligosaccharide lipid A | cytosol | - | INITIALGAPFILLING | -
rxn08618: glucosyltransferase I (LPS core synthesis) | UDP-glucose + inner core oligosaccharide lipid A ⇌ UDP + glucosyl-inner core oligosaccharide lipid A | cytosol | 2.4.1.- | peg.3598 | -
rxn08583: galactosyltransferase I (LPS core synthesis) | UDP-glucose + glucosyl-inner core oligosaccharide lipid A ⇌ UDP + galactosyl-glucosyl-inner core oligosaccharide lipid A | cytosol | 2.4.1.- | peg.3595 | -
rxn08619: glucosyltransferase II (LPS core synthesis) | UDP-glucose + galactosyl-glucosyl-inner core oligosaccharide lipid A ⇌ UDP + glucosyl-galactosyl-glucosyl-inner core oligosaccharide lipid A | cytosol | 2.4.1.- | peg.3594 | -
rxn08620: glucosyltransferase III (LPS core synthesis) | UDP-glucose + glucosyl-galactosyl-glucosyl-inner core oligosaccharide lipid A ⇌ UDP + glucosyl-glucosyl-galactosyl-glucosyl-inner core oligosaccharide lipid A | cytosol | 2.4.1.- | INITIALGAPFILLING | -
rxn08713: heptosyltransferase IV (LPS core synthesis) | ADP-L-glycero-D-manno-heptose + glucosyl-glucosyl-galactosyl-glucosyl-inner core oligosaccharide lipid A ⇌ ADP + core oligosaccharide lipid A | cytosol | 2.4.1.56 | peg.3590 | -
rxn03933: UDP-N-acetylglucosamine-N-acetylmuramyl-(pentapeptide)pyrophosphoryl-undecaprenol N-acetylglucosamine transferase | UDP-N-acetylglucosamine + MurAc(oyl-L-Ala-D-gamma-Glu-L-Lys-D-Ala-D-Ala)-diphospho- undecaprenol ⇌ UDP + Undecaprenyl-diphospho-N-acetylmuramoyl-(N-acetylglucosamine)-L-alanyl-gamma-D-glutamyl-L-lysyl-D-alanyl-D-alanine | cytosol | 2.4.1.227 | peg.126 | -
rxn03407: Undecaprenyl-diphospho-N-acetylmuramoyl-(N-acetylglucosamine)- | ATP + NH3 + Undecaprenyl-diphospho-N-acetylmuramoyl-(N-acetylglucosamine)-L-alanyl-gamma-D-glutamyl-L-lysyl-D-alanyl-D-alanine → ADP + Phosphate + H+ + Undecaprenyl-diphospho-N-acetylmuramoyl-(N-acetylglucosamine)-L-alanyl-D-isoglutaminyl-L-lysyl-D-alanyl-D-alanine | cytosol | 6.3.1.2 | peg.3860 | -
rxn09562: guanylate kinase (GMP:dATP) | dATP + GMP ⇌ GDP + dADP | cytosol | 2.7.4.8 | peg.3616 | -
rxn01128: dATP:cytidine 5'-phosphotransferase | dATP + Cytidine ⇌ CMP + dADP | cytosol | 2.7.1.48 | peg.2047 | -
rxn00839: ATP:nucleoside-diphosphate phosphatransferase | ATP + dADP ⇌ ADP + dATP | cytosol | 2.7.4.6 | peg.2440 | -
rxn01706: dUTP:cytidine 5'-phosphotransferase | dUTP + Cytidine ⇌ CMP + dUDP | cytosol | 2.7.1.48 | peg.2047 | -
rxn01517: ATP:dTMP phosphotransferase | ATP + dUMP ⇌ ADP + dUDP | cytosol | 2.7.4.4 | peg.216 | -
rxn03408: UDP-N-acetylglucosamine-N-acetylmuramyl-(pentapeptide)pyrophosphoryl-undecaprenol N-acetylglucosamine transferase | UDP-N-acetylglucosamine + Undecaprenyl-diphospho-N-acetylmuramoyl-L-alanyl-D-glutamyl-meso-2-6-diaminopimeloyl-D-alanyl-D-alanine ⇌ UDP + Undecaprenyl-diphospho-N-acetylmuramoyl--N-acetylglucosamine-L-ala-D-glu-meso-2-6-diaminopimeloyl-D-ala-D-ala | cytosol | 2.4.1.227 | peg.126 | -
rxn03409: Undecaprenyl-diphospho-N-acetylmuramoyl-(N-acetylglucosamine)- | ATP + NH3 + Undecaprenyl-diphospho-N-acetylmuramoyl--N-acetylglucosamine-L-ala-D-glu-meso-2-6-diaminopimeloyl-D-ala-D-ala → ADP + Phosphate + H+ + Undecaprenyl-diphospho-N-acetylmuramoyl-(N-acetylglucosamine)-L-alanyl-D-glutaminyl-meso-2,6-diaminopimeloyl-D-alanyl-D-alanine | cytosol | 6.3.1.2 | peg.3860 | -
rxn01705: dCTP:cytidine 5'-phosphotransferase | dCTP + Cytidine ⇌ CMP + dCDP | cytosol | 2.7.1.48 | peg.2047 | -
rxn01353: ATP:nucleoside-diphosphate phosphatransferase | ATP + dGDP ⇌ ADP + dGTP | cytosol | 2.7.4.6 | peg.2440 | -
rxn01510: dGTP:cytidine 5'-phosphotransferase | dGTP + Cytidine ⇌ CMP + dGDP | cytosol | 2.7.1.48 | peg.2047 | -
rxn06076: 2'-Deoxycytidine diphosphate:oxidized-thioredoxin 2'-oxidoreductase | CDP + trdrd → H2O + dCDP + trdox | cytosol | 1.17.4.1 | (peg.2200 and peg.2201) or (peg.2709 and peg.2710 and peg.2711) | -
rxn05232: Ribonucleotide reductase: ATP | ATP + trdrd → H2O + dATP + trdox | cytosol | 1.17.4.2 | peg.4281 | -
rxn05235: Ribonucleotide reductase: CTP | CTP + trdrd → H2O + dCTP + trdox | cytosol | 1.17.4.2 | peg.4281 | -
rxn05233: Ribonucleotide reductase: GDP | GDP + trdrd → H2O + dGDP + trdox | cytosol | 1.17.4.1 | (peg.2200 and peg.2201) or (peg.2709 and peg.2710 and peg.2711) | -
rxn05231: Ribonucleotide reductase: ADP | ADP + trdrd → H2O + dADP + trdox | cytosol | 1.17.4.1 | (peg.2200 and peg.2201) or (peg.2709 and peg.2710 and peg.2711) | -
rxn05256: APSPTi | APS + trdrd → AMP + Sulfite + trdox | cytosol | 1.8.4.10 | peg.2842 | -
rxn06075: 2'-Deoxyuridine 5'-diphosphate:oxidized-thioredoxin | UDP + trdrd → H2O + dUDP + trdox | cytosol | 1.17.4.1 | (peg.2200 and peg.2201) or (peg.2709 and peg.2710 and peg.2711) | -
rxn05236: Ribonucleotide reductase: UTP | UTP + trdrd → H2O + dUTP + trdox | cytosol | 1.17.4.2 | peg.4281 | -
rxn09296: hydrogen peroxide reductase (thioredoxin) | H2O2 + trdrd → 2 H2O + trdox | cytosol | 1.11.1.- | peg.3780 | -
rxn05243: Branched chain amino acid:H+ symporter (Leucine) | H+ [extracellular] + L-Leucine [extracellular] ⇌ H+ [cytosol] + L-Leucine [cytosol] | several | - | peg.385 | -
rxn05301: TYRt6 | H+ [extracellular] + L-Tyrosine [extracellular] ⇌ H+ [cytosol] + L-Tyrosine [cytosol] | several | 2.A.3.1.- | (peg.148) or (peg.1875) | -
rxn00537: 2-Phosphonoacetaldehyde phosphonohydrolase | H2O + Phosphonoacetaldehyde → Phosphate + Acetaldehyde | cytosol | 3.11.1.1 | peg.417 | -
rxn05300: THRt2 | H+ [extracellular] + L-Threonine [extracellular] ⇌ H+ [cytosol] + L-Threonine [cytosol] | several | - | peg.3133 | -
rxn00509: Succinate-semialdehyde:NADP+ oxidoreductase | H2O + NADP + 4-Oxobutanoate ⇌ NADPH + Succinate + 2 H+ | cytosol | 1.2.1.16, 1.2.1.79 | (peg.1474) or (peg.2693) or (peg.4347) | -
rxn04713 | Succinyl-CoA + Naphthyl-2-methyl-succinic acid ⇌ Succinate + Naphthyl-2-methyl-succinyl-CoA | cytosol | 2.8.3.- | peg.1314 | -
rxn08527: fumarate reductase | Fumarate + Menaquinol 8 ⇌ Succinate + Menaquinone 8 | cytosol | 1.3.99.1 | (peg.4177 and peg.4178 and peg.4179 and peg.4180) or (peg.4177 and peg.4178 and peg.4179 and peg.4180 and peg.705 and peg.706 and peg.707 and peg.708) or (peg.705 and peg.706 and peg.707 and peg.708) | -
rxn05654: succinate transporter in/out via proton symport | Succinate [extracellular] + H+ [extracellular] ⇌ Succinate [cytosol] + H+ [cytosol] | several | 2.A.56.-.- | (peg.3060) or (peg.607) | -
rxn10157: Succintate transport via proton symport (3 H) | Succinate [extracellular] + 3 H+ [extracellular] ⇌ Succinate [cytosol] + 3 H+ [cytosol] | several | - | peg.4139 and peg.4162 | -
rxn10150: Citrate transport via succinate antiport | Succinate [cytosol] + Citrate [extracellular] ⇌ Succinate [extracellular] + Citrate [cytosol] | several | - | peg.598 | -
rxn10154: succinate transport via proton symport (2 H) | Succinate [extracellular] + 2 H+ [extracellular] ⇌ Succinate [cytosol] + 2 H+ [cytosol] | several | - | peg.3491 | -
rxn08528: fumarate reductase | Fumarate + 2-Demethylmenaquinol 8 ⇌ Succinate + 2-Demethylmenaquinone 8 | cytosol | 1.3.99.1 | (peg.4177 and peg.4178 and peg.4179 and peg.4180) or (peg.4177 and peg.4178 and peg.4179 and peg.4180 and peg.705 and peg.706 and peg.707 and peg.708) or (peg.705 and peg.706 and peg.707 and peg.708) | -
rxn00508: Succinate-semialdehyde:NAD+ oxidoreductase | H2O + NAD + 4-Oxobutanoate ⇌ NADH + Succinate + 2 H+ | cytosol | 1.2.1.24 | (peg.1474) or (peg.4347) | -
rxn09272: succinate dehydrogenase (irreversible) | Succinate + Ubiquinone-8 ⇌ Fumarate + Ubiquinol-8 | cytosol | 1.3.99.1 | (peg.4177 and peg.4178 and peg.4179 and peg.4180) or (peg.4177 and peg.4178 and peg.4179 and peg.4180 and peg.705 and peg.706 and peg.707 and peg.708) or (peg.705 and peg.706 and peg.707 and peg.708) | -
rxn05561: fumarate transport in/out via proton symport | H+ [extracellular] + Fumarate [extracellular] ⇌ H+ [cytosol] + Fumarate [cytosol] | several | 2.A.56.-.- | (peg.3060) or (peg.607) | -
rxn10152: Fumarate transport via proton symport (2 H) | 2 H+ [extracellular] + Fumarate [extracellular] ⇌ 2 H+ [cytosol] + Fumarate [cytosol] | several | - | peg.3491 | -
rxn09180: protoporphyrinogen oxidase (anaerobic) | 3 Fumarate + ProtoporphyrinogenIX ⇌ 3 Succinate + Protoporphyrin | cytosol | 1.3.3.4 | peg.3846 | -
rxn08976: NADH dehydrogenase (demethylmenaquinone-8 & 0 protons) | NADH + H+ + 2-Demethylmenaquinone 8 → NAD + 2-Demethylmenaquinol 8 | cytosol | 1.6.5.2, 1.6.5.3 | peg.1172 | -
rxn10128: Trimethylamine N-oxide reductase (demethylmenaquinol 8) | H+ [extracellular] + (CH3)3NO [extracellular] + 2-Demethylmenaquinol 8 [cytosol] ⇌ H2O [extracellular] + (CH3)3N [extracellular] + 2-Demethylmenaquinone 8 [cytosol] | several | - | peg.3696 and peg.3697 | -
rxn10127: Trimethylamine N-oxide reductase (menaquinol 8) | H+ [extracellular] + (CH3)3NO [extracellular] + Menaquinol 8 [cytosol] ⇌ H2O [extracellular] + (CH3)3N [extracellular] + Menaquinone 8 [cytosol] | several | - | peg.3696 and peg.3697 | -
rxn08971: NADH dehydrogenase (menaquinone-8 & 0 protons) | NADH + H+ + Menaquinone 8 → NAD + Menaquinol 8 | cytosol | 1.6.5.3 | peg.1172 | -
rxn10806: cytochrome oxidase bd (menaquinol-8: 2 protons) | 0.5 O2 [cytosol] + 2 H+ [cytosol] + Menaquinol 8 [cytosol] → H2O [cytosol] + 2 H+ [extracellular] + Menaquinone 8 [cytosol] | several | - | (peg.1733 and peg.1734) or (peg.425 and peg.426 and peg.427 and peg.428) or (peg.705) or (peg.713 and peg.714) | -
rxn10121: Nitrate reductase (Menaquinol-8) | 2 H+ [cytosol] + Nitrate [cytosol] + Menaquinol 8 [cytosol] ⇌ H2O [cytosol] + 2 H+ [extracellular] + Nitrite [cytosol] + Menaquinone 8 [cytosol] | several | - | (peg.1526 and peg.1527 and peg.1528 and peg.1529) or (peg.1702 and peg.1703 and peg.1704 and peg.1705) or (peg.2183) or (peg.3354) | -
rxn00569: ammonium-hydroxide:NAD(P)+ oxidoreductase | 3 NADPH + 5 H+ + Nitrite → 2 H2O + 3 NADP + NH3 | cytosol | 1.7.1.4 | peg.3354 and peg.3355 | -
rxn03978: ammonia:ferricytochrome-c oxidoreductase | 2 H2O + NH3 + 6 Cytochrome c3+ ⇌ 8 H+ + Nitrite + 6 Cytochrome c2+ | cytosol | 1.7.2.2 | peg.4115 | -